One subsystem of AGORA2 Staphylococcus aureus M0493, a genome-scale metabolic model of Staphylococcus aureus M0493, version 2.01: 3 reactions and 4 genes.

reaction | equation | compartment | EC | gene rule | PMID
prephenate dehydrogenase | NAD+ + Prephenate -> 3-(4-hydroxyphenyl)pyruvate + CO2 + NADH | cytosol | 1.3.1.12 | 1224933.3.2153_15.peg | -
Tyrosine Transaminase | 2-Oxoglutarate + L-tyrosine <-> 3-(4-hydroxyphenyl)pyruvate + L-glutamate | cytosol | 2.6.1.1, 2.6.1.5, 2.6.1.57, 2.6.1.9 | 1224933.3.1520_17.peg or 1224933.3.84_21.peg | -
PrephenateNADP+ oxidoreductase(decarboxylating) | NADP+ + Prephenate -> 3-(4-hydroxyphenyl)pyruvate + CO2 + NADPH | cytosol | 1.3.1.13 | B966_RS14805 | -

Genes: 1224933.3.2153_15.peg, B966_RS14805, 1224933.3.1520_17.peg, 1224933.3.84_21.peg

Subsystem: Tyrosine metabolism